Toluene degradation in Rickettsia japonica (strain ATCC VR-1363 / YH)
Subsystem of Path2Models BMID000000141830, a genome-scale metabolic model of Rickettsia japonica (strain ATCC VR-1363 / YH). It holds 1 reaction and 1 gene.
The model assigns no subsystems; reactions are grouped by the KEGG pathway of their KEGG reaction, so a group may be only a fragment of its pathway. Arrows are two-way because the pipeline did not curate directions.

- H2O + 3-phenylphenol + NADP(+) <=> H(+) + dioxygen + NADPH + toluene in the intracellular. Toluene,NADPH:oxogen oxidoreductase (3-hydroxylating) (EC 1.14.13.-), encoded by tolQ [RJP_0332]. KEGG R03562.